Propanoate metabolism in Lactobacillus sp. UBA5813
Subsystem of Lactobacillus sp. UBA5813 (Tjmoutinho/Lactobacillus), a genome-scale metabolic model of Lactobacillus sp. UBA5813. It holds 6 reactions and 9 genes.
The model file names no subsystems; reactions are grouped by the subsystem or pathway that their identifiers have in BiGG, VMH, KEGG or MetaCyc, so a group may be only a fragment of its pathway.

reaction | equation | compartment | EC | gene rule | PMID
(S)-2-Methyl-3-oxopropanoyl-CoA:pyruvate carboxyltransferase | Pyruvate + D-methylmalonyl-CoA <-> Oxaloacetate + Propionyl-CoA | cytosol | 2.1.3.1 | 1946729_._3_._peg_._672 | -
Malonyl-CoA:pyruvate carboxytransferase | Pyruvate + Malonyl-CoA <-> Acetyl-CoA + Oxaloacetate | cytosol | 2.1.3.1 | 1946729_._3_._peg_._672 | -
propanoyl-CoA:phosphate propanoyltransferase | Phosphate + Propionyl-CoA <-> CoA + Propionyl phosphate | cytosol | 2.3.1.-, 2.3.1.222, 2.3.1.8 | 1946729_._3_._peg_._179 | -
ATP:propanoate phosphotransferase | ATP + Propionate <-> ADP + Propionyl phosphate | cytosol | 2.7.2.1, 2.7.2.15 | 1946729_._3_._peg_._1113 or 1946729_._3_._peg_._1325 or 1946729_._3_._peg_._924 | -
3-oxopropanoate:NADP+ oxidoreductase (CoA-malonylating) | NADP + CoA + 3-Oxopropanoate <-> NADPH + H+ + Malonyl-CoA | cytosol | 1.2.1.-, 1.2.1.18, 1.2.1.75 | 1946729_._3_._peg_._928 | -
2-Hydroxybutyrate:NAD+ oxidoreductase | NAD + 2-Hydroxybutyrate <-> NADH + H+ + 2-Oxobutyrate | cytosol | 1.1.1.27 | 1946729_._3_._peg_._1033 or 1946729_._3_._peg_._1410 or 1946729_._3_._peg_._700 | -

Genes: 1946729_._3_._peg_._672, 1946729_._3_._peg_._928, 1946729_._3_._peg_._179, 1946729_._3_._peg_._1113, 1946729_._3_._peg_._1325, 1946729_._3_._peg_._924, 1946729_._3_._peg_._1033, 1946729_._3_._peg_._1410, 1946729_._3_._peg_._700